# Nucleotide metabolism - Misgurnus anguillicaudatus (oriental weatherfish)
KEGG pathway manu01232
Organism: Misgurnus anguillicaudatus (oriental weatherfish) (Eukaryotes > Animals > Fishes > Cypriniformes)
Derived from the reference map by orthology, which does not show that the pathway is active here.
Class: Pathway map

[Deoxyribonucleotide biosynthesis, ADP/GDP/CDP/UDP => dATP/dGTP/dCTP/dUTP (module M00053, complete in this genome)]
1) ADP => dADP. dADP + Thioredoxin disulfide + H2O <=> Thioredoxin + ADP (R02017, EC 1.17.4.1). Catalysed by ribonucleoside-diphosphate reductase subunit M1: rrm1 (129423149); ribonucleoside-diphosphate reductase subunit M2: rrm2 (129429057), rrm2b (129454930), rrm2b (129455351).
2) dADP <=> dATP. ATP + dADP <=> ADP + dATP (R01137, EC 2.7.4.6). Catalysed by nucleoside-diphosphate kinase: nme2a (129420385), nme4 (129421680), nme6 (129429011), nme3 (129436285), nme7 (129450617), 129456030; adenylate/nucleoside-diphosphate kinase: ak9 (129429550).
3) New starting compound: GDP => dGDP. dGDP + Thioredoxin disulfide + H2O <=> GDP + Thioredoxin (R02019, EC 1.17.4.1). Catalysed by ribonucleoside-diphosphate reductase subunit M1: rrm1; ribonucleoside-diphosphate reductase subunit M2: rrm2, rrm2b.
4) dGDP <=> dGTP. ATP + dGDP <=> ADP + dGTP (R01857, EC 2.7.4.6). Catalysed by nucleoside-diphosphate kinase: nme2a, nme4, nme6, nme3, nme7, 129456030; adenylate/nucleoside-diphosphate kinase: ak9.
5) New starting compound: CDP => dCDP. dCDP + Thioredoxin disulfide + H2O <=> Thioredoxin + CDP (R02024, EC 1.17.4.1). Catalysed by ribonucleoside-diphosphate reductase subunit M1: rrm1; ribonucleoside-diphosphate reductase subunit M2: rrm2, rrm2b.
6) dCDP <=> dCTP. ATP + dCDP <=> ADP + dCTP (R02326, EC 2.7.4.6). Catalysed by nucleoside-diphosphate kinase: nme2a, nme4, nme6, nme3, nme7, 129456030; adenylate/nucleoside-diphosphate kinase: ak9.
7) New starting compound: UDP <=> dUDP. dUDP + Thioredoxin disulfide + H2O <=> Thioredoxin + UDP (R02018, EC 1.17.4.1). Catalysed by ribonucleoside-diphosphate reductase subunit M1: rrm1; ribonucleoside-diphosphate reductase subunit M2: rrm2, rrm2b.
8) dUDP <=> dUTP. ATP + dUDP <=> ADP + dUTP (R02331, EC 2.7.4.6). Catalysed by nucleoside-diphosphate kinase: nme2a, nme4, nme6, nme3, nme7, 129456030; adenylate/nucleoside-diphosphate kinase: ak9.

[Adenine ribonucleotide degradation, AMP => Urate (module M00958, complete in this genome)]
1) AMP => IMP. AMP + H2O <=> IMP + Ammonia (R00181, EC 3.5.4.6). Catalysed by AMP deaminase: ampd1 (129413696), ampd2b (129414114), ampd3b (129418940), ampd3a (129450595), ampd2a (129453287), 141348967.
2) IMP => Inosine. IMP + H2O <=> Inosine + Orthophosphate (R01126, EC 3.1.3.5). Catalysed by 5'-nucleotidase: nt5c2a (129415741), nt5c1ba (129416034), 129416036, nt5c1ab (129418222), 129420942, 129433078, nt5c2l1 (129447174), nt5c1aa (129454693), nt5c1bb (141350395), 141362564; 5'-nucleotidase: nt5e (129428936).
3) From the substrate of step 1: AMP => Adenosine. AMP + H2O <=> Adenosine + Orthophosphate (R00183, EC 3.1.3.5). Catalysed by 5'-nucleotidase: nt5c2a, nt5c1ba, 129416036, nt5c1ab, 129420942, 129433078, nt5c2l1, nt5c1aa, nt5c1bb, 141362564; 5'-nucleotidase: nt5e.
4) Adenosine => Inosine. Adenosine + H2O <=> Inosine + Ammonia (R01560, EC 3.5.4.4). Catalysed by adenosine deaminase: ada (129430490); purine-nucleoside/S-methyl-5'-thioadenosine phosphorylase / adenosine deaminase: lacc1 (129452201); adenosine deaminase CECR1: ada2b (129431825), ada2a (129434015).
5) Inosine <=> Hypoxanthine. Inosine + Orthophosphate <=> Hypoxanthine + alpha-D-Ribose 1-phosphate (R01863, EC 2.4.2.1). Catalysed by purine-nucleoside phosphorylase: pnp6 (129419760), pnp4a (129427629), pnp5a (129437309), pnp5b (129443257), pnp4b (129448364), 141351209; purine-nucleoside/S-methyl-5'-thioadenosine phosphorylase / adenosine deaminase: lacc1.
6) Hypoxanthine => Xanthine. Hypoxanthine + NAD+ + H2O <=> Xanthine + NADH + H+ (R01768, EC 1.17.1.4). Catalysed by xanthine dehydrogenase/oxidase: xdh (129417180). Alternatively: Hypoxanthine + Oxygen + H2O <=> Xanthine + Hydrogen peroxide (R01769, EC 1.17.3.2). Catalysed by xanthine dehydrogenase/oxidase: xdh.
7) Xanthine => Urate. Xanthine + NAD+ + H2O <=> Urate + NADH + H+ (R02103, EC 1.17.1.4). Catalysed by xanthine dehydrogenase/oxidase: xdh. Alternatively: Xanthine + H2O + Oxygen <=> Urate + Hydrogen peroxide (R02107, EC 1.17.3.2). Catalysed by xanthine dehydrogenase/oxidase: xdh.

[Pyrimidine deoxyribonucleotide biosynthesis, UDP => dTTP (module M00938, complete in this genome)]
1) UDP <=> dUDP. Reaction R02018 (rrm1, rrm2, rrm2b), as in step 7 of module M00053.
2) dUDP <=> dUTP. Reaction R02331 (nme2a, nme4, nme6, nme3, nme7, 129456030, ak9), as in step 8 of module M00053.
3) dUTP => dUMP. dUTP + H2O <=> dUMP + Diphosphate (R02100, EC 3.6.1.23). Catalysed by dUTP diphosphatase: dut (129419784).
4) dUMP => dTMP. dUMP + 5,10-Methylenetetrahydrofolate <=> Dihydrofolate + dTMP (R02101, EC 2.1.1.45). Catalysed by thymidylate synthase: tyms (129453188).
5) dTMP => dTDP. ATP + dTMP <=> ADP + dTDP (R02094, EC 2.7.4.9). Catalysed by dTMP kinase: dtymk (129450612).
6) dTDP <=> dTTP. ATP + dTDP <=> ADP + dTTP (R02093, EC 2.7.4.6). Catalysed by nucleoside-diphosphate kinase: nme2a, nme4, nme6, nme3, nme7, 129456030; adenylate/nucleoside-diphosphate kinase: ak9.

[Adenine ribonucleotide biosynthesis, IMP => ADP,ATP (module M00049, complete in this genome)]
1) IMP => N6-(1,2-Dicarboxyethyl)-AMP. GTP + IMP + L-Aspartate <=> GDP + Orthophosphate + N6-(1,2-Dicarboxyethyl)-AMP (R01135, EC 6.3.4.4). Catalysed by adenylosuccinate synthase: adss2 (129416025), adss1 (129418038), adss2l (129424057).
2) N6-(1,2-Dicarboxyethyl)-AMP => AMP. N6-(1,2-Dicarboxyethyl)-AMP <=> Fumarate + AMP (R01083, EC 4.3.2.2). Catalysed by adenylosuccinate lyase: adsl (129436445).
3) AMP <=> ADP. ATP + AMP <=> 2 ADP (R00127, EC 2.7.4.3). Catalysed by adenylate kinase: ak7b (129418320), ak8 (129440166), ak1 (129440774), ak5l (129440987), ak5 (129442609), ak4 (129450114), ak2 (129455829); adenylate kinase: ak6 (129440071); adenylate/nucleoside-diphosphate kinase: ak9. Alternatively: Nucleoside triphosphate + AMP <=> NDP + ADP (R00333, EC 2.7.4.10). Catalysed by nucleoside-triphosphate--adenylate kinase: ak3 (129447277).
4) ADP <=> ATP. ATP + NDP <=> ADP + Nucleoside triphosphate (R00331, EC 2.7.4.6). Catalysed by nucleoside-diphosphate kinase: nme2a, nme4, nme6, nme3, nme7, 129456030; adenylate/nucleoside-diphosphate kinase: ak9.

[Guanine ribonucleotide biosynthesis, IMP => GDP,GTP (module M00050, complete in this genome)]
1) IMP => Xanthosine 5'-phosphate. IMP + NAD+ + H2O <=> Xanthosine 5'-phosphate + NADH + H+ (R01130, EC 1.1.1.205). Catalysed by IMP dehydrogenase: impdh2 (129413953), impdh1a (129419205), impdh1b (129432776).
2) Xanthosine 5'-phosphate => GMP. ATP + Xanthosine 5'-phosphate + Ammonia <=> AMP + Diphosphate + GMP (R01230, EC 6.3.5.2). Catalysed by GMP synthase (glutamine-hydrolysing): gmps (129419163). Alternatively: ATP + Xanthosine 5'-phosphate + L-Glutamine + H2O <=> AMP + Diphosphate + GMP + L-Glutamate (R01231, EC 6.3.5.2). Catalysed by GMP synthase (glutamine-hydrolysing): gmps.
3) GMP <=> GDP. ATP + GMP <=> ADP + GDP (R00332, EC 2.7.4.8). Catalysed by guanylate kinase: guk1b (129413910), guk1a (129442808).
4) GDP <=> GTP. ATP + GDP <=> ADP + GTP (R00330, EC 2.7.4.6). Catalysed by nucleoside-diphosphate kinase: nme2a, nme4, nme6, nme3, nme7, 129456030; adenylate/nucleoside-diphosphate kinase: ak9.

[Pyrimidine ribonucleotide biosynthesis, UMP => UDP/UTP,CDP/CTP (module M00052, complete in this genome)]
1) UMP <=> UDP. ATP + UMP <=> ADP + UDP (R00158, EC 2.7.4.14). Catalysed by UMP-CMP kinase: cmpk1 (129442711); UMP-CMP kinase 2, mitochondrial: cmpk2 (129417189).
2) UDP <=> UTP. ATP + UDP <=> ADP + UTP (R00156, EC 2.7.4.6). Catalysed by nucleoside-diphosphate kinase: nme2a, nme4, nme6, nme3, nme7, 129456030; adenylate/nucleoside-diphosphate kinase: ak9.
3) UTP => CTP. ATP + UTP + Ammonia <=> ADP + Orthophosphate + CTP (R00571, EC 6.3.4.2). Catalysed by CTP synthase: ctps1b (129448328), ctps1a (129455569). Alternatively: ATP + UTP + L-Glutamine + H2O <=> ADP + Orthophosphate + CTP + L-Glutamate (R00573, EC 6.3.4.2). Catalysed by CTP synthase: ctps1b, ctps1a.
4) CTP <=> CDP. ATP + CDP <=> ADP + CTP (R00570, EC 2.7.4.6). Catalysed by nucleoside-diphosphate kinase: nme2a, nme4, nme6, nme3, nme7, 129456030; adenylate/nucleoside-diphosphate kinase: ak9.

[Guanine ribonucleotide degradation, GMP => Urate (module M00959, complete in this genome)]
1) GMP => Guanosine. GMP + H2O <=> Guanosine + Orthophosphate (R01227, EC 3.1.3.5). Catalysed by 5'-nucleotidase: nt5c2a, nt5c1ba, 129416036, nt5c1ab, 129420942, 129433078, nt5c2l1, nt5c1aa, nt5c1bb, 141362564; 5'-nucleotidase: nt5e.
2) Guanosine <=> Guanine. Guanosine + Orthophosphate <=> Guanine + alpha-D-Ribose 1-phosphate (R02147, EC 2.4.2.1). Catalysed by purine-nucleoside phosphorylase: pnp6, pnp4a, pnp5a, pnp5b, pnp4b, 141351209; purine-nucleoside/S-methyl-5'-thioadenosine phosphorylase / adenosine deaminase: lacc1.
3) Guanine => Xanthine. Guanine + H2O <=> Xanthine + Ammonia (R01676, EC 3.5.4.3). Catalysed by guanine deaminase: gda (129440046).
4) Xanthine => Urate. Reaction R02103 (xdh), as in step 7 of module M00958. Alternatively: Reaction R02107 (xdh), as in step 7 of module M00958.

[Further reactions]
* ADP => AMP. ADP + H2O <=> AMP + Orthophosphate (R00122, EC 3.6.1.5). Catalysed by apyrase: entpd1 (129421096), entpd3 (129448305), entpd8 (129450197).
* Adenine <=> AMP. AMP + Diphosphate <=> Adenine + 5-Phospho-alpha-D-ribose 1-diphosphate (R00190, EC 2.4.2.7). Catalysed by adenine phosphoribosyltransferase: aprt (129452700).
* Hypoxanthine => IMP. IMP + Diphosphate <=> Hypoxanthine + 5-Phospho-alpha-D-ribose 1-diphosphate (R01132, EC 2.4.2.8). Catalysed by hypoxanthine phosphoribosyltransferase: hprt1 (129422283), hprt1l (129433282).
* GDP => GMP. GDP + H2O <=> GMP + Orthophosphate (R00328, EC 3.6.1.5, 3.6.1.6). Catalysed by apyrase: entpd1, entpd3, entpd8; ectonucleoside triphosphate diphosphohydrolase 5/6: entpd6 (129417948), entpd5a (129418330), 141365321; soluble calcium-activated nucleotidase 1: cant1a (129427031), cant1b (129427565); ectonucleoside triphosphate diphosphohydrolase 4: entpd4 (129413863).
* GMP => IMP. IMP + Ammonia + NADP+ <=> GMP + NADPH + H+ (R01134, EC 1.7.1.7). Catalysed by GMP reductase: gmpr2 (129440402), gmpr (129454508).
* Deoxyguanosine => dGMP. ATP + Deoxyguanosine <=> ADP + dGMP (R01967, EC 2.7.1.113). Catalysed by deoxycitidine/deoxyadenosine/deoxyguanosine kinase: dck (129423130), zgc:110540 (129424452); deoxyguanosine kinase: dguok (129440788).
* dGMP => Deoxyguanosine. dGMP + H2O <=> Deoxyguanosine + Orthophosphate (R01968, EC 3.1.3.5, 3.1.3.89). Catalysed by 5'-nucleotidase: nt5c2a, nt5c1ba, 129416036, nt5c1ab, 129420942, 129433078, nt5c2l1, nt5c1aa, nt5c1bb, 141362564; 5'-deoxynucleotidase: hddc2 (129429093); 5'-nucleotidase: nt5e.
* Deoxyguanosine <=> Guanine. Deoxyguanosine + Orthophosphate <=> Guanine + 2-Deoxy-D-ribose 1-phosphate (R01969, EC 2.4.2.1). Catalysed by purine-nucleoside phosphorylase: pnp6, pnp4a, pnp5a, pnp5b, pnp4b, 141351209.
* Guanine => GMP. GMP + Diphosphate <=> Guanine + 5-Phospho-alpha-D-ribose 1-diphosphate (R01229, EC 2.4.2.8). Catalysed by hypoxanthine phosphoribosyltransferase: hprt1, hprt1l.
* dGMP <=> dGDP. ATP + dGMP <=> ADP + dGDP (R02090, EC 2.7.4.8). Catalysed by guanylate kinase: guk1b, guk1a.
* CDP => CMP. CDP + H2O <=> CMP + Orthophosphate (R00514, EC 3.6.1.5). Catalysed by apyrase: entpd1, entpd3, entpd8.
* UMP => Uridine. UMP + H2O <=> Uridine + Orthophosphate (R00963, EC 3.1.3.5). Catalysed by 5'-nucleotidase: nt5c2a, nt5c1ba, 129416036, nt5c1ab, 129420942, 129433078, nt5c2l1, nt5c1aa, nt5c1bb, 141362564; 5'-nucleotidase: nt5e.
* Uridine => UMP. ATP + Uridine <=> ADP + UMP (R00964, EC 2.7.1.48). Catalysed by uridine kinase: uck2a (129414204), uck1 (129423385), 129429081, uckl1b (129430532), uck2b (129442687), 141363313.
* Uridine => UMP. GTP + Uridine <=> GDP + UMP (R00968, EC 2.7.1.48). Catalysed by uridine kinase: uck2a, uck1, 129429081, uckl1b, uck2b, 141363313.
* Uridine <=> Uracil. Uridine + Orthophosphate <=> Uracil + alpha-D-Ribose 1-phosphate (R01876, EC 2.4.2.3). Catalysed by uridine phosphorylase: upp1 (129447811).
* CMP => Cytidine. CMP + H2O <=> Cytidine + Orthophosphate (R00511, EC 3.1.3.5, 3.1.3.91). Catalysed by 5'-nucleotidase: nt5c2a, nt5c1ba, 129416036, nt5c1ab, 129420942, 129433078, nt5c2l1, nt5c1aa, nt5c1bb, 141362564; 5'-nucleotidase: nt5e; 7-methylguanosine nucleotidase: nt5c3a (129447656), 129455367.
* Cytidine => CMP. ATP + Cytidine <=> ADP + CMP (R00513, EC 2.7.1.48). Catalysed by uridine kinase: uck2a, uck1, 129429081, uckl1b, uck2b, 141363313.
* CMP <=> CDP. ATP + CMP <=> ADP + CDP (R00512, EC 2.7.4.14). Catalysed by UMP-CMP kinase: cmpk1; UMP-CMP kinase 2, mitochondrial: cmpk2.
* Cytidine => CMP. GTP + Cytidine <=> GDP + CMP (R00517, EC 2.7.1.48). Catalysed by uridine kinase: uck2a, uck1, 129429081, uckl1b, uck2b, 141363313.
* Cytidine => Uridine. Cytidine + H2O <=> Uridine + Ammonia (R01878, EC 3.5.4.5). Catalysed by cytidine deaminase: cdab (129427569), cdaa (129431530), 129439027.
* dCTP => dCMP. dCTP + H2O <=> dCMP + Diphosphate (R01668, EC 3.6.1.12). Catalysed by dCTP diphosphatase: dctpp1 (129444666).
* dCMP => dUMP. dCMP + H2O <=> dUMP + Ammonia (R01663, EC 3.5.4.12). Catalysed by dCMP deaminase: dctd (129444395).
* dUMP => dUDP. ATP + dUMP <=> ADP + dUDP (R02098, EC 2.7.4.9). Catalysed by dTMP kinase: dtymk.
* dUMP => Deoxyuridine. dUMP + H2O <=> Deoxyuridine + Orthophosphate (R02102, EC 3.1.3.5, 3.1.3.89). Catalysed by 5'-nucleotidase: nt5c2a, nt5c1ba, 129416036, nt5c1ab, 129420942, 129433078, nt5c2l1, nt5c1aa, nt5c1bb, 141362564; 5'-deoxynucleotidase: hddc2; 5'-nucleotidase: nt5e.
* Deoxyuridine => dUMP. ATP + Deoxyuridine <=> ADP + dUMP (R02099, EC 2.7.1.21). Catalysed by thymidine kinase: tk1 (129427568), tk2 (129446691).
* dCMP => Deoxycytidine. dCMP + H2O <=> Deoxycytidine + Orthophosphate (R01664, EC 3.1.3.5, 3.1.3.89). Catalysed by 5'-nucleotidase: nt5c2a, nt5c1ba, 129416036, nt5c1ab, 129420942, 129433078, nt5c2l1, nt5c1aa, nt5c1bb, 141362564; 5'-deoxynucleotidase: hddc2; 5'-nucleotidase: nt5e.
* Deoxycytidine => dCMP. ATP + Deoxycytidine <=> ADP + dCMP (R01666, EC 2.7.1.74). Catalysed by deoxycitidine/deoxyadenosine/deoxyguanosine kinase: dck, zgc:110540.
* dCMP <=> dCDP. ATP + dCMP <=> ADP + dCDP (R01665, EC 2.7.4.14). Catalysed by UMP-CMP kinase: cmpk1; UMP-CMP kinase 2, mitochondrial: cmpk2.
* Deoxycytidine => Deoxyuridine. Deoxycytidine + H2O <=> Deoxyuridine + Ammonia (R02485, EC 3.5.4.5). Catalysed by cytidine deaminase: cdab, cdaa, 129439027.
* dTMP => Thymidine. dTMP + H2O <=> Thymidine + Orthophosphate (R01569, EC 3.1.3.5, 3.1.3.89). Catalysed by 5'-nucleotidase: nt5c2a, nt5c1ba, 129416036, nt5c1ab, 129420942, 129433078, nt5c2l1, nt5c1aa, nt5c1bb, 141362564; 5'-deoxynucleotidase: hddc2; 5'-nucleotidase: nt5e.
* Thymidine => dTMP. ATP + Thymidine <=> ADP + dTMP (R01567, EC 2.7.1.21). Catalysed by thymidine kinase: tk1, tk2.
* Thymidine <=> Thymine. Thymidine + Orthophosphate <=> Thymine + 2-Deoxy-D-ribose 1-phosphate (R01570, EC 2.4.2.4). Catalysed by thymidine phosphorylase: tymp (129432656).
* dTDP => dTMP. dTDP + H2O <=> dTMP + Orthophosphate (R02092, EC 3.6.1.5). Catalysed by apyrase: entpd1, entpd3, entpd8.
* dTTP => dTDP. dTTP + H2O <=> dTDP + Orthophosphate (R02095, EC 3.6.1.5). Catalysed by apyrase: entpd1, entpd3, entpd8.
* dTTP => dTMP. dTTP + H2O <=> dTMP + Diphosphate (R11323, EC 3.6.1.9, 3.6.1.-). Catalysed by ectonucleotide pyrophosphatase/phosphodiesterase family member 1/3: 129455917, enpp1 (141350472); putative bifunctional nucleoside triphosphate pyrophosphatase / methyltransferase: asmtl (129452167).
* Adenosine <=> AMP. ATP + Adenosine <=> ADP + AMP (R00185, EC 2.7.1.20). Catalysed by adenosine kinase: adka (129416148), adkb (129420669).
* Adenosine <=> Adenine. Adenosine + Orthophosphate <=> Adenine + alpha-D-Ribose 1-phosphate (R01561, EC 2.4.2.1). Catalysed by purine-nucleoside phosphorylase: pnp6, pnp4a, pnp5a, pnp5b, pnp4b, 141351209; purine-nucleoside/S-methyl-5'-thioadenosine phosphorylase / adenosine deaminase: lacc1.
* Xanthine => Xanthosine 5'-phosphate. Xanthosine 5'-phosphate + Diphosphate <=> Xanthine + 5-Phospho-alpha-D-ribose 1-diphosphate (R02142, EC 2.4.2.8). Catalysed by hypoxanthine phosphoribosyltransferase: hprt1, hprt1l.
* Xanthosine 5'-phosphate => Xanthosine. Xanthosine 5'-phosphate + H2O <=> Xanthosine + Orthophosphate (R02719, EC 3.1.3.5). Catalysed by 5'-nucleotidase: nt5c2a, nt5c1ba, 129416036, nt5c1ab, 129420942, 129433078, nt5c2l1, nt5c1aa, nt5c1bb, 141362564; 5'-nucleotidase: nt5e.
* Xanthosine <=> Xanthine. Xanthosine + Orthophosphate <=> Xanthine + alpha-D-Ribose 1-phosphate (R02297, EC 2.4.2.1). Catalysed by purine-nucleoside phosphorylase: pnp6, pnp4a, pnp5a, pnp5b, pnp4b, 141351209.
* ATP => ADP. ATP + H2O <=> ADP + Orthophosphate (R00086, EC 3.6.1.15, 3.6.1.5, 3.6.1.-). Catalysed by adenosinetriphosphatase: entpd2b (129423786), 129439608, entpd2a.2 (129440160), 129440162; apyrase: entpd1, entpd3, entpd8; nucleoside-triphosphatase: ntpcr (129416742).
* ATP => AMP. ATP + H2O <=> AMP + Diphosphate (R00087, EC 3.6.1.9). Catalysed by ectonucleotide pyrophosphatase/phosphodiesterase family member 1/3: 129455917, enpp1.
* GTP => GDP. GTP + H2O <=> GDP + Orthophosphate (R00335, EC 3.6.1.5). Catalysed by apyrase: entpd1, entpd3, entpd8.
* GTP => GMP. GTP + H2O <=> GMP + Diphosphate (R00426, EC 3.6.1.9). Catalysed by ectonucleotide pyrophosphatase/phosphodiesterase family member 1/3: 129455917, enpp1.
* UTP => UDP. UTP + H2O <=> UDP + Orthophosphate (R00159, EC 3.6.1.5). Catalysed by apyrase: entpd1, entpd3, entpd8.
* UTP => UMP. UTP + H2O <=> UMP + Diphosphate (R00662, EC 3.6.1.9, 3.6.1.-). Catalysed by ectonucleotide pyrophosphatase/phosphodiesterase family member 1/3: 129455917, enpp1; putative bifunctional nucleoside triphosphate pyrophosphatase / methyltransferase: asmtl.
* CTP => CMP. CTP + H2O <=> CMP + Diphosphate (R00515, EC 3.6.1.9, 3.6.1.-). Catalysed by ectonucleotide pyrophosphatase/phosphodiesterase family member 1/3: 129455917, enpp1; putative bifunctional nucleoside triphosphate pyrophosphatase / methyltransferase: asmtl.
* CTP => CDP. CTP + H2O <=> CDP + Orthophosphate (R00569, EC 3.6.1.5). Catalysed by apyrase: entpd1, entpd3, entpd8.
* XTP => Xanthosine 5'-phosphate. XTP + H2O <=> Xanthosine 5'-phosphate + Diphosphate (R02720, EC 3.6.1.66). Catalysed by XTP/dITP diphosphohydrolase: itpa (129429309).
* dIDP <=> dITP. ATP + dIDP <=> ADP + dITP (R03530, EC 2.7.4.6). Catalysed by nucleoside-diphosphate kinase: nme2a, nme4, nme6, nme3, nme7, 129456030; adenylate/nucleoside-diphosphate kinase: ak9.
* dITP => 2'-Deoxyinosine 5'-phosphate. dITP + H2O <=> 2'-Deoxyinosine 5'-phosphate + Diphosphate (R03531, EC 3.6.1.66). Catalysed by XTP/dITP diphosphohydrolase: itpa.
* 2'-Deoxyinosine 5'-phosphate => Deoxyinosine. 2'-Deoxyinosine 5'-phosphate + H2O <=> Deoxyinosine + Orthophosphate (R12958, EC 3.1.3.5, 3.1.3.89). Catalysed by 5'-nucleotidase: nt5c2a, nt5c1ba, 129416036, nt5c1ab, 129420942, 129433078, nt5c2l1, nt5c1aa, nt5c1bb, 141362564; 5'-deoxynucleotidase: hddc2; 5'-nucleotidase: nt5e.
* Deoxyinosine <=> Hypoxanthine. Deoxyinosine + Orthophosphate <=> Hypoxanthine + 2-Deoxy-D-ribose 1-phosphate (R02748, EC 2.4.2.1). Catalysed by purine-nucleoside phosphorylase: pnp6, pnp4a, pnp5a, pnp5b, pnp4b, 141351209.
* dIDP => 2'-Deoxyinosine 5'-phosphate. dIDP + H2O <=> 2'-Deoxyinosine 5'-phosphate + Orthophosphate (R10235, EC 3.6.1.64). Catalysed by U8 snoRNA-decapping enzyme: zgc:103759 (129431335).
* ITP => IDP. ITP + H2O <=> IDP + Orthophosphate (R00719, EC 3.6.1.5). Catalysed by apyrase: entpd1, entpd3, entpd8.
* IDP <=> ITP. ATP + IDP <=> ADP + ITP (R00722, EC 2.7.4.6). Catalysed by nucleoside-diphosphate kinase: nme2a, nme4, nme6, nme3, nme7, 129456030; adenylate/nucleoside-diphosphate kinase: ak9.
* IDP => IMP. IDP + H2O <=> IMP + Orthophosphate (R00961, EC 3.6.1.5, 3.6.1.6, 3.6.1.64). Catalysed by apyrase: entpd1, entpd3, entpd8; ectonucleoside triphosphate diphosphohydrolase 5/6: entpd6, entpd5a, 141365321; soluble calcium-activated nucleotidase 1: cant1a, cant1b; ectonucleoside triphosphate diphosphohydrolase 4: entpd4; U8 snoRNA-decapping enzyme: zgc:103759.
* dAMP <=> dADP. ATP + dAMP <=> ADP + dADP (R01547, EC 2.7.4.3). Catalysed by adenylate kinase: ak7b, ak8, ak1, ak5l, ak5, ak4, ak2; adenylate kinase: ak6; adenylate/nucleoside-diphosphate kinase: ak9.
* dAMP => Deoxyadenosine. dAMP + H2O <=> Deoxyadenosine + Orthophosphate (R02088, EC 3.1.3.5, 3.1.3.89). Catalysed by 5'-nucleotidase: nt5c2a, nt5c1ba, 129416036, nt5c1ab, 129420942, 129433078, nt5c2l1, nt5c1aa, nt5c1bb, 141362564; 5'-deoxynucleotidase: hddc2; 5'-nucleotidase: nt5e.
* Deoxyadenosine => dAMP. ATP + Deoxyadenosine <=> ADP + dAMP (R02089, EC 2.7.1.76). Catalysed by deoxycitidine/deoxyadenosine/deoxyguanosine kinase: dck, zgc:110540.
* Deoxyadenosine => Deoxyinosine. Deoxyadenosine + H2O <=> Deoxyinosine + Ammonia (R02556, EC 3.5.4.4). Catalysed by adenosine deaminase: ada; adenosine deaminase CECR1: ada2b, ada2a.
* Deoxyadenosine <=> Adenine. Deoxyadenosine + Orthophosphate <=> Adenine + 2-Deoxy-D-ribose 1-phosphate (R02557, EC 2.4.2.1). Catalysed by purine-nucleoside phosphorylase: pnp6, pnp4a, pnp5a, pnp5b, pnp4b, 141351209.

[Modules complete in this genome]
* Adenine ribonucleotide biosynthesis, IMP => ADP,ATP (M00049)
* Guanine ribonucleotide biosynthesis, IMP => GDP,GTP (M00050)
* Pyrimidine ribonucleotide biosynthesis, UMP => UDP/UTP,CDP/CTP (M00052)
* Deoxyribonucleotide biosynthesis, ADP/GDP/CDP/UDP => dATP/dGTP/dCTP/dUTP (M00053)
* Pyrimidine deoxyribonucleotide biosynthesis, UDP => dTTP (M00938)
* Guanine ribonucleotide degradation, GMP => Urate (M00959)
* Adenine ribonucleotide degradation, AMP => Urate (M00958)
